Threonine and Lysine Metabolism in Roseburia intestinalis L1 82
Subsystem of EMBL GEMs Roseburia intestinalis L1 82, a genome-scale metabolic model of Roseburia intestinalis L1 82. It holds 10 reactions and 11 genes.
The model file names no subsystems; reactions are grouped by the subsystem or pathway that their identifiers have in BiGG, VMH, KEGG or MetaCyc, so a group may be only a fragment of its pathway.

1. Aspartate kinase (ASPK), EC 2.7.2.4
   L-Aspartate + ATP ⇌ 4-Phospho-L-aspartate + ADP  (cytosol)
   Genes: WP_044998875.1

2. L-allo-threonine dehydrogenase (ATHRDHr), EC 1.1.1.381
   L-Allo-threonine + NADP+ ⇌ L-2-Amino-3-oxobutanoate + H+ + NADPH  (cytosol)
   Genes: WP_044999491.1

3. Diaminopimelate epimerase (DAPE), EC 5.1.1.7
   LL-2,6-Diaminoheptanedioate ⇌ Meso-2,6-Diaminoheptanedioate  (cytosol)
   Genes: WP_006856117.1 or WP_044999254.1

4. Homoserine dehydrogenase (NADPH) (HSDy), EC 1.1.1.3
   L-Homoserine + NADP+ ⇌ L-Aspartate 4-semialdehyde + H+ + NADPH  (cytosol)
   Genes: WP_006855182.1

5. Dihydrodipicolinate synthase (DHDPS)
   L-Aspartate 4-semialdehyde + Pyruvate → 2,3-Dihydrodipicolinate + H+ + 2 H2O  (cytosol)
   Genes: WP_006857014.1

6. Dihydrodipicolinate reductase (NADPH) (DHDPRy), EC 1.3.1.26
   2,3-Dihydrodipicolinate + H+ + NADPH → NADP+ + 2,3,4,5-Tetrahydrodipicolinate  (cytosol)
   Genes: WP_006857015.1

7. Homoserine kinase (HSK), EC 2.7.1.39
   ATP + L-Homoserine → ADP + H+ + O-Phospho-L-homoserine  (cytosol)

8. Threonine synthase (THRS), EC 4.2.3.1
   H2O + O-Phospho-L-homoserine → Phosphate + L-Threonine  (cytosol)
   Genes: WP_006858029.1

9. Lysine decarboxylase (LYSDC), EC 4.1.1.18
   H+ + L-Lysine → 1,5-Diaminopentane + CO2  (cytosol)
   Genes: WP_006856576.1 or WP_015560075.1

10. Succinyldiaminopimelate transaminase (SDPTA), EC 2.6.1.17
   2-Oxoglutarate + N-Succinyl-LL-2,6-diaminoheptanedioate ⇌ L-Glutamate + N-Succinyl-2-L-amino-6-oxoheptanedioate  (cytosol)
   Genes: WP_006858403.1